# Biosynthesis of secondary metabolites - Rhizobium binae (part 2 of 3)
KEGG pathway rbq01110
Organism: Rhizobium binae (Prokaryotes > Bacteria > Alphaproteobacteria > Rhizobium)
Projected from a reference pathway through KEGG orthologs, so not all of it need apply to this organism.

Siroheme biosynthesis, glutamyl-tRNA => siroheme (module M00846, partly present):
8. Sirohydrochlorin <=> Siroheme. Siroheme + 2 H+ <=> Fe2+ + Sirohydrochlorin (R02864, EC 4.99.1.4). Catalysed by uroporphyrin-III C-methyltransferase / precorrin-2 dehydrogenase / sirohydrochlorin ferrochelatase: cobA.

Ubiquinone biosynthesis, prokaryotes, chorismate (+ polyprenyl-PP) => ubiquinol (module M00117, partly present):
1. Chorismate <=> 4-Hydroxybenzoate. Reaction R01302. No gene is listed for this step.
2. 4-Hydroxybenzoate + all-trans-Polyprenyl diphosphate <=> 4-Hydroxy-3-polyprenylbenzoate. all-trans-Polyprenyl diphosphate + 4-Hydroxybenzoate <=> 4-Hydroxy-3-polyprenylbenzoate + Diphosphate (R05000, EC 2.5.1.39). Catalysed by 4-hydroxybenzoate polyprenyltransferase: J2J99_04740.
3. 4-Hydroxy-3-polyprenylbenzoate <=> 2-Polyprenylphenol. Reaction R04985. No gene is listed for this step.
4. 2-Polyprenylphenol <=> 2-Polyprenyl-6-hydroxyphenol. Reaction R08768. No gene is listed for this step.
5. 2-Polyprenyl-6-hydroxyphenol <=> 2-Polyprenyl-6-methoxyphenol. 2-Polyprenyl-6-hydroxyphenol + S-Adenosyl-L-methionine <=> 2-Polyprenyl-6-methoxyphenol + S-Adenosyl-L-homocysteine (R08769, EC 2.1.1.222). Catalysed by 2-polyprenyl-6-hydroxyphenyl methylase / 3-demethylubiquinone-9 3-methyltransferase: ubiG (J2J99_19925).
6. 2-Polyprenyl-6-methoxyphenol <=> 2-Methoxy-6-all-trans-polyprenyl-1,4-benzoquinol. 2-Polyprenyl-6-methoxyphenol + Oxygen <=> 2-Methoxy-6-all-trans-polyprenyl-1,4-benzoquinol + H2O (R12658, EC 1.14.13.-). Catalysed by 2-octaprenyl-6-methoxyphenol hydroxylase: J2J99_10325, J2J99_21185.
7. 2-Methoxy-6-all-trans-polyprenyl-1,4-benzoquinol <=> 5-Methoxy-2-methyl-3-(all-trans-polyprenyl)benzene-1,4-diol. S-Adenosyl-L-methionine + 2-Methoxy-6-all-trans-polyprenyl-1,4-benzoquinol <=> S-Adenosyl-L-homocysteine + 5-Methoxy-2-methyl-3-(all-trans-polyprenyl)benzene-1,4-diol (R09737, EC 2.1.1.201). Catalysed by demethylmenaquinone methyltransferase / 2-methoxy-6-polyprenyl-1,4-benzoquinol methylase: ubiE (J2J99_01970).
8. 5-Methoxy-2-methyl-3-(all-trans-polyprenyl)benzene-1,4-diol <=> 3-Demethylubiquinol. Reaction R12067. No gene is listed for this step.
9. 3-Demethylubiquinol <=> Ubiquinol. S-Adenosyl-L-methionine + 3-Demethylubiquinol <=> S-Adenosyl-L-homocysteine + Ubiquinol (R12657, EC 2.1.1.64). Catalysed by 2-polyprenyl-6-hydroxyphenyl methylase / 3-demethylubiquinone-9 3-methyltransferase: ubiG.

Ornithine-ammonia cycle (module M00978, partly present):
1. Ammonia <=> L-Glutamine. ATP + L-Glutamate + Ammonia <=> ADP + Orthophosphate + L-Glutamine (R00253, EC 6.3.1.2). Catalysed by glutamine synthetase: J2J99_03725, J2J99_06965, glnA (J2J99_11055), J2J99_15205, J2J99_16260, glnA (J2J99_29910).
2. L-Glutamine <=> Carbamoyl phosphate. 2 ATP + L-Glutamine + HCO3- + H2O <=> 2 ADP + Orthophosphate + L-Glutamate + Carbamoyl phosphate (R00575, EC 6.3.5.5). Catalysed by carbamoyl-phosphate synthase large subunit: carB (J2J99_15620); carbamoyl-phosphate synthase small subunit: carA (J2J99_15515).
3. Carbamoyl phosphate <=> L-Citrulline. Carbamoyl phosphate + L-Ornithine <=> Orthophosphate + L-Citrulline (R01398, EC 2.1.3.3). Catalysed by ornithine carbamoyltransferase: J2J99_00635, argF (J2J99_02740).
4. L-Citrulline <=> N-(L-Arginino)succinate. ATP + L-Citrulline + L-Aspartate <=> AMP + Diphosphate + N-(L-Arginino)succinate (R01954, EC 6.3.4.5). Catalysed by argininosuccinate synthase: J2J99_13770, J2J99_20875.
5. N-(L-Arginino)succinate <=> L-Arginine. N-(L-Arginino)succinate <=> Fumarate + L-Arginine (R01086, EC 4.3.2.1). Catalysed by argininosuccinate lyase: argH (J2J99_20120).
6. L-Arginine <=> CO2 + Ammonia. Reaction R13308. No gene is listed for this step.

Aerobactin biosynthesis, lysine => aerobactin (module M00918, partly present):
1. L-Lysine <=> N6-Hydroxy-L-lysine. L-Lysine + Oxygen + NADPH + H+ <=> N6-Hydroxy-L-lysine + NADP+ + H2O (R00448, EC 1.14.13.59). Catalysed by lysine N6-hydroxylase: J2J99_23410.
2. N6-Hydroxy-L-lysine <=> N6-Acetyl-N6-hydroxy-L-lysine. Acetyl-CoA + N6-Hydroxy-L-lysine <=> CoA + N6-Acetyl-N6-hydroxy-L-lysine (R03168, EC 2.3.1.102). Catalysed by acetyl CoA:N6-hydroxylysine acetyl transferase: J2J99_23395.
3. N6-Acetyl-N6-hydroxy-L-lysine + Citrate <=> N2-Citryl-N6-acetyl-N6-hydroxy-L-lysine. Reaction R10090. No gene is listed for this step.
4. N2-Citryl-N6-acetyl-N6-hydroxy-L-lysine <=> Aerobactin. Reaction R10091. No gene is listed for this step.

Further reactions:
Geranylgeranyl diphosphate <=> Prephytoene diphosphate. 2 Geranylgeranyl diphosphate <=> Diphosphate + Prephytoene diphosphate (R02065, EC 2.5.1.32). Catalysed by 15-cis-phytoene synthase: J2J99_09520.
Prephytoene diphosphate <=> 15-cis-Phytoene. Prephytoene diphosphate <=> Diphosphate + 15-cis-Phytoene (R04218, EC 2.5.1.32). Catalysed by 15-cis-phytoene synthase: J2J99_09520.
Acetyl-CoA <=> Acetoacetyl-CoA. 2 Acetyl-CoA <=> CoA + Acetoacetyl-CoA (R00238, EC 2.3.1.9). Catalysed by acetyl-CoA C-acetyltransferase: J2J99_02925, J2J99_21415, J2J99_23140, J2J99_24670, J2J99_30780.
(5S,6S)-6-Amino-5-hydroxycyclohexa-1,3-diene-1-carboxylate <=> (1R,6S)-6-Amino-5-oxocyclohex-2-ene-1-carboxylate (R09707, EC 5.3.3.17). Catalysed by trans-2,3-dihydro-3-hydroxyanthranilate isomerase: J2J99_14375, J2J99_18560.
2-Phosphoglycolate <=> Glycolate. 2-Phosphoglycolate + H2O <=> Glycolate + Orthophosphate (R01334, EC 3.1.3.18). Catalysed by phosphoglycolate phosphatase: J2J99_04455, J2J99_11675, J2J99_12380.
Glycolate + Oxygen <=> Glyoxylate + Hydrogen peroxide (R00475, EC 1.1.3.15). Catalysed by glycolate dehydrogenase FAD-linked subunit: J2J99_04260; glycolate dehydrogenase FAD-binding subunit: J2J99_04265; glycolate dehydrogenase iron-sulfur subunit: glcF (J2J99_04270).
Glycine <=> L-Serine. 5,10-Methylenetetrahydrofolate + Glycine + H2O <=> Tetrahydrofolate + L-Serine (R00945, EC 2.1.2.1). Catalysed by glycine hydroxymethyltransferase: J2J99_07760.
Hydroxypyruvate <=> D-Glycerate. D-Glycerate + NAD+ <=> Hydroxypyruvate + NADH + H+ (R01388, EC 1.1.1.26, 1.1.1.81). Catalysed by glyoxylate reductase: J2J99_00875; glyoxylate/hydroxypyruvate reductase: J2J99_01110, J2J99_23835.
Hydroxypyruvate <=> D-Glycerate. D-Glycerate + NADP+ <=> Hydroxypyruvate + NADPH + H+ (R01392, EC 1.1.1.79, 1.1.1.81). Catalysed by glyoxylate/hydroxypyruvate reductase: J2J99_01110, J2J99_23835.
Glycine <=> Ammonia. Glycine + Tetrahydrofolate + NAD+ <=> 5,10-Methylenetetrahydrofolate + Ammonia + CO2 + NADH + H+ (R01221, EC 1.4.1.27). Catalysed by glycine cleavage system P protein (glycine dehydrogenase): gcvP (J2J99_11715); dihydrolipoyl dehydrogenase: lpdA (J2J99_10140), J2J99_20590, lpdA (J2J99_24695); glycine cleavage system T protein (aminomethyltransferase): gcvT (J2J99_11705); glycine cleavage system H protein: gcvH (J2J99_11710).
Demethylmenaquinol <=> Menaquinol. Demethylmenaquinol + S-Adenosyl-L-methionine <=> Menaquinol + S-Adenosyl-L-homocysteine (R09736, EC 2.1.1.163). Catalysed by demethylmenaquinone methyltransferase / 2-methoxy-6-polyprenyl-1,4-benzoquinol methylase: ubiE.
D-Mannose 6-phosphate <=> D-Mannose 1-phosphate (R01818, EC 5.4.2.8). Catalysed by phosphomannomutase: J2J99_16965.
D-Mannose 1-phosphate <=> GDP-mannose. GTP + D-Mannose 1-phosphate <=> Diphosphate + GDP-mannose (R00885, EC 2.7.7.13). Catalysed by mannose-1-phosphate guanylyltransferase: J2J99_16970, J2J99_22630.
L-Galactose <=> L-Galactono-1,4-lactone. L-Galactose + NAD+ <=> L-Galactono-1,4-lactone + NADH + H+ (R07675, EC 1.1.1.122). Catalysed by D-threo-aldose 1-dehydrogenase: J2J99_02635.
Glycine <=> 5-Aminolevulinate. Succinyl-CoA + Glycine <=> 5-Aminolevulinate + CoA + CO2 (R00830, EC 2.3.1.37). Catalysed by 5-aminolevulinate synthase: hemA (J2J99_20390), hemA (J2J99_26195).
Anthraniloyl-CoA <=> 2-Methylquinolin-4-ol. Anthraniloyl-CoA + 2 Malonyl-CoA <=> 2-Methylquinolin-4-ol + 3 CO2 + 3 CoA (R12049, EC 2.3.1.-). Catalysed by acyl carrier protein: J2J99_07455.
Indoleglycerol phosphate <=> Indole. Indoleglycerol phosphate <=> Indole + D-Glyceraldehyde 3-phosphate (R02340, EC 4.2.1.20). Catalysed by tryptophan synthase alpha chain: trpA; tryptophan synthase beta chain: trpB.
L-Methionine <=> S-Adenosyl-L-methionine. Orthophosphate + Diphosphate + S-Adenosyl-L-methionine <=> ATP + L-Methionine + H2O (R00177, EC 2.5.1.6). Catalysed by S-adenosylmethionine synthetase: J2J99_02065.
L-4-Hydroxyphenylglycine + L-Arginine + L-Serine <=> Nocardicin G. 5 ATP + 3 L-4-Hydroxyphenylglycine + L-Arginine + L-Serine + H2O <=> 5 AMP + 5 Diphosphate + Nocardicin G + L-4-Hydroxyphenylglycyl-L-arginine (R10880). Catalysed by MbtH protein: J2J99_23400.
L-Arogenate <=> L-Phenylalanine. L-Arogenate <=> L-Phenylalanine + H2O + CO2 (R00691, EC 4.2.1.51). Catalysed by prephenate dehydratase: J2J99_00845.
3-Dehydroshikimate <=> 3,4-Dihydroxybenzoate. 3-Dehydroshikimate <=> 3,4-Dihydroxybenzoate + H2O (R01627, EC 4.2.1.118). Catalysed by 3-dehydroshikimate dehydratase: J2J99_26875.
L-Glutamate + L-Cysteine => gamma-L-Glutamyl-L-cysteine. ATP + L-Glutamate + L-Cysteine <=> ADP + Orthophosphate + gamma-L-Glutamyl-L-cysteine (R00894, EC 6.3.2.2). Catalysed by glutamate---cysteine ligase: J2J99_04235.
trans,trans-Farnesyl diphosphate <=> di-trans,poly-cis-Undecaprenyl diphosphate. trans,trans-Farnesyl diphosphate + 8 Isopentenyl diphosphate <=> di-trans,poly-cis-Undecaprenyl diphosphate + 8 Diphosphate (R06447, EC 2.5.1.31). Catalysed by undecaprenyl diphosphate synthase: J2J99_10035.
trans,trans-Farnesyl diphosphate <=> all-trans-Octaprenyl diphosphate. trans,trans-Farnesyl diphosphate + 5 Isopentenyl diphosphate <=> all-trans-Octaprenyl diphosphate + 5 Diphosphate (R09248, EC 2.5.1.90). Catalysed by octaprenyl-diphosphate synthase: J2J99_04625.
Acyl-carrier protein + Malonyl-CoA <=> Malonyl-[acyl-carrier protein]. Malonyl-CoA + Acyl-carrier protein <=> CoA + Malonyl-[acyl-carrier protein] (R01626, EC 2.3.1.39). Catalysed by [acyl-carrier-protein] S-malonyltransferase: fabD (J2J99_07445).
Acetyl-CoA <=> Malonyl-CoA. ATP + Acetyl-CoA + HCO3- <=> ADP + Orthophosphate + Malonyl-CoA (R00742, EC 6.4.1.2). Catalysed by acetyl-CoA carboxylase, biotin carboxylase subunit: accC (J2J99_09690), accC (J2J99_26740); acetyl-CoA carboxylase carboxyl transferase subunit alpha: J2J99_20290; acetyl-CoA carboxylase carboxyl transferase subunit beta: J2J99_00120; acetyl-CoA carboxylase biotin carboxyl carrier protein: J2J99_09695, J2J99_26745; acetyl-CoA/propionyl-CoA/long-chain acyl-CoA carboxylase, biotin carboxylase, biotin carboxyl carrier protein: J2J99_12505, J2J99_29520.
Acetaldehyde <=> Acetate. Acetaldehyde + NAD+ + H2O <=> Acetate + NADH + H+ (R00710, EC 1.2.1.3). Catalysed by aldehyde dehydrogenase (NAD+): J2J99_22255, J2J99_23825.
Acetate <=> Acetyl-CoA. ATP + Acetate + CoA <=> AMP + Diphosphate + Acetyl-CoA (R00235, EC 6.2.1.1). Catalysed by acetyl-CoA synthetase: J2J99_20000, acs (J2J99_21905).
cis-beta-D-Glucosyl-2-hydroxycinnamate <=> cis-2-Hydroxycinnamate. cis-beta-D-Glucosyl-2-hydroxycinnamate + H2O <=> cis-2-Hydroxycinnamate + D-Glucose (R04998, EC 3.2.1.21). Catalysed by beta-glucosidase: J2J99_23305; beta-glucosidase: J2J99_19310.
Acetaldehyde <=> Acetate. Acetaldehyde + NADP+ + H2O <=> Acetate + NADPH + H+ (R00711, EC 1.2.1.-). Catalysed by aldehyde dehydrogenase: J2J99_19730.
Malonyl-CoA <=> Dodecanoyl-[acyl-carrier protein]. Malonyl-CoA + Acetyl-CoA <=> Dodecanoyl-[acyl-carrier protein] (R11671). Catalysed by 3-oxoacyl-[acyl-carrier protein] reductase: J2J99_05620, J2J99_06925, fabG (J2J99_07450), J2J99_20475, J2J99_24750, J2J99_27715, J2J99_31065; enoyl-[acyl-carrier protein] reductase I: fabI (J2J99_00725), fabI (J2J99_04945), fabI (J2J99_13890); [acyl-carrier-protein] S-malonyltransferase: fabD.
L-Aspartate <=> Oxaloacetate. L-Aspartate + 2-Oxoglutarate <=> Oxaloacetate + L-Glutamate (R00355, EC 2.6.1.1). Catalysed by aspartate aminotransferase: J2J99_15725, J2J99_26715, J2J99_30040.
Oxaloacetate <=> Phosphoenolpyruvate. ATP + Oxaloacetate <=> ADP + Phosphoenolpyruvate + CO2 (R00341, EC 4.1.1.49). Catalysed by phosphoenolpyruvate carboxykinase (ATP): J2J99_00190.
Phosphoenolpyruvate + Glycerone <=> Pyruvate + Glycerone phosphate (R01012, EC 2.7.1.121). Catalysed by phosphoenolpyruvate---glycerone phosphotransferase subunit DhaK: dhaK (J2J99_13225).
Pyruvate <=> Phosphoenolpyruvate. ATP + Pyruvate + H2O <=> AMP + Phosphoenolpyruvate + Orthophosphate (R00199, EC 2.7.9.2). Catalysed by pyruvate, water dikinase: ppsA (J2J99_28495).
Pyruvate <=> Phosphoenolpyruvate. ATP + Pyruvate <=> ADP + Phosphoenolpyruvate (R00200, EC 2.7.1.40). Catalysed by pyruvate kinase: pyk (J2J99_18780).
Pyruvate <=> Acetyl-CoA. Pyruvate + CoA + NAD+ <=> Acetyl-CoA + CO2 + NADH + H+ (R00209, EC 1.2.1.104). Catalysed by pyruvate dehydrogenase E1 component subunit alpha: pdhA (J2J99_10115); pyruvate dehydrogenase E1 component subunit beta: J2J99_10120; dihydrolipoyl dehydrogenase: lpdA, J2J99_20590; pyruvate dehydrogenase E2 component (dihydrolipoyllysine-residue acetyltransferase): J2J99_10125.
Feruloyl-CoA <=> 4-Hydroxy-3-methoxyphenyl-beta-hydroxypropanoyl-CoA. Feruloyl-CoA + H2O <=> 4-Hydroxy-3-methoxyphenyl-beta-hydroxypropanoyl-CoA (R05772, EC 4.1.2.61). Catalysed by feruloyl-CoA hydratase/lyase: J2J99_23600.
4-Hydroxy-3-methoxyphenyl-beta-hydroxypropanoyl-CoA <=> 4-Hydroxy-3-methoxy-benzaldehyde. 4-Hydroxy-3-methoxyphenyl-beta-hydroxypropanoyl-CoA <=> 4-Hydroxy-3-methoxy-benzaldehyde + Acetyl-CoA (R05773, EC 4.1.2.61). Catalysed by feruloyl-CoA hydratase/lyase: J2J99_23600.
Sinapyl alcohol <=> Syringyl lignin (R03919, EC 1.11.1.21). Catalysed by catalase-peroxidase: katG (J2J99_23180).
Dopamine <=> 3,4-Dihydroxyphenylacetaldehyde. Dopamine + H2O + Oxygen <=> 3,4-Dihydroxyphenylacetaldehyde + Ammonia + Hydrogen peroxide (R04300, EC 1.4.3.4). Catalysed by monoamine oxidase: J2J99_28695.
L-Tyrosine <=> 3-(4-Hydroxyphenyl)pyruvate. L-Tyrosine + 2-Oxoglutarate <=> 3-(4-Hydroxyphenyl)pyruvate + L-Glutamate (R00734, EC 2.6.1.1, 2.6.1.57, 2.6.1.9). Catalysed by aspartate aminotransferase: J2J99_15725, J2J99_26715, J2J99_30040; histidinol-phosphate aminotransferase: J2J99_07045, J2J99_20195, J2J99_21375; aromatic-amino-acid transaminase: J2J99_24155.
Coniferyl alcohol <=> Guaiacyl lignin (R02596, EC 1.11.1.21). Catalysed by catalase-peroxidase: katG.
4-Coumaryl alcohol <=> p-Hydroxyphenyl lignin (R04007, EC 1.11.1.21). Catalysed by catalase-peroxidase: katG.
Dimethylallyl diphosphate <=> tRNA containing 6-isopentenyladenosine. Dimethylallyl diphosphate + tRNA adenine <=> Diphosphate + tRNA containing 6-isopentenyladenosine (R01122, EC 2.5.1.75). Catalysed by tRNA dimethylallyltransferase: miaA (J2J99_14705).
Dimethylallyl diphosphate <=> 1-Hydroxy-2-methyl-2-butenyl 4-diphosphate. Dimethylallyl diphosphate + 2 Oxidized ferredoxin + H2O <=> 1-Hydroxy-2-methyl-2-butenyl 4-diphosphate + 2 Reduced ferredoxin + 2 H+ (R08210, EC 1.17.7.4). Catalysed by 4-hydroxy-3-methylbut-2-en-1-yl diphosphate reductase: ispH.
Menaquinone <=> Menaquinol. Menaquinone + H+ + NADH <=> Menaquinol + NAD+ (R02964, EC 1.6.5.2). Catalysed by NAD(P)H dehydrogenase (quinone): wrbA (J2J99_09085), J2J99_09100; NAD(P)H dehydrogenase (quinone): J2J99_14575.
Phylloquinol <=> Phylloquinone. Phylloquinone + NADH + H+ <=> Phylloquinol + NAD+ (R03816, EC 1.6.5.2). Catalysed by NAD(P)H dehydrogenase (quinone): wrbA, J2J99_09100; NAD(P)H dehydrogenase (quinone): J2J99_14575.
Diacetyl <=> (S)-Acetoin. Diacetyl + NADH + H+ <=> (S)-Acetoin + NAD+ (R09078, EC 1.1.1.304). Catalysed by meso-butanediol dehydrogenase / (S,S)-butanediol dehydrogenase / diacetyl reductase: J2J99_12500.
2-Oxoglutarate <=> Succinyl-CoA. 2-Oxoglutarate + CoA + NAD+ <=> Succinyl-CoA + CO2 + NADH + H+ (R08549, EC 1.2.1.105). Catalysed by 2-oxoglutarate dehydrogenase E1 component: J2J99_20625; dihydrolipoyl dehydrogenase: lpdA, J2J99_20590; 2-oxoglutarate dehydrogenase E2 component (dihydrolipoamide succinyltransferase): odhB (J2J99_20615).
L-Glutamate <=> 2-Oxoglutarate. 2 L-Glutamate + NADP+ <=> L-Glutamine + 2-Oxoglutarate + NADPH + H+ (R00114, EC 1.4.1.13). Catalysed by glutamate synthase (NADPH) large chain: gltB (J2J99_18905); glutamate synthase (NADPH) small chain: J2J99_18900.
L-Glutamate <=> L-Glutamyl 5-phosphate. ATP + L-Glutamate <=> ADP + L-Glutamyl 5-phosphate (R00239, EC 2.7.2.11). Catalysed by glutamate 5-kinase: J2J99_21700.
L-Glutamate <=> N-Acetyl-L-glutamate. Acetyl-CoA + L-Glutamate <=> CoA + N-Acetyl-L-glutamate (R00259, EC 2.3.1.1). Catalysed by glutamate N-acetyltransferase / amino-acid N-acetyltransferase: argJ (J2J99_19975).
N-Acetyl-L-glutamate <=> N-Acetyl-L-glutamate 5-phosphate. ATP + N-Acetyl-L-glutamate <=> ADP + N-Acetyl-L-glutamate 5-phosphate (R02649, EC 2.7.2.8). Catalysed by acetylglutamate kinase: argB (J2J99_02355).
L-Glutamate + L-Aspartate 4-semialdehyde <=> 2-Oxoglutarate + L-2,4-Diaminobutanoate (R06977, EC 2.6.1.76). Catalysed by diaminobutyrate-2-oxoglutarate transaminase: ectB (J2J99_29880).
Uroporphyrinogen I <=> Coproporphyrinogen I. Uroporphyrinogen I <=> Coproporphyrinogen I + 4 CO2 (R04972, EC 4.1.1.37). Catalysed by uroporphyrinogen decarboxylase: J2J99_00005.
13(1)-Oxo-magnesium-protoporphyrin IX 13-monomethyl ester <=> Divinylprotochlorophyllide. 13(1)-Oxo-magnesium-protoporphyrin IX 13-monomethyl ester + S-Adenosyl-L-methionine <=> Divinylprotochlorophyllide + 5'-Deoxyadenosine + L-Methionine (R06270, EC 1.21.98.3). Catalysed by anaerobic magnesium-protoporphyrin IX monomethyl ester cyclase: bchE (J2J99_02325).
13(1)-Hydroxy-magnesium-protoporphyrin IX 13-monomethyl ester <=> 13(1)-Oxo-magnesium-protoporphyrin IX 13-monomethyl ester. 13(1)-Hydroxy-magnesium-protoporphyrin IX 13-monomethyl ester + S-Adenosyl-L-methionine <=> 13(1)-Oxo-magnesium-protoporphyrin IX 13-monomethyl ester + 5'-Deoxyadenosine + L-Methionine (R06269, EC 1.21.98.3). Catalysed by anaerobic magnesium-protoporphyrin IX monomethyl ester cyclase: bchE.
Magnesium protoporphyrin monomethyl ester <=> 13(1)-Hydroxy-magnesium-protoporphyrin IX 13-monomethyl ester. Magnesium protoporphyrin monomethyl ester + S-Adenosyl-L-methionine + H2O <=> 13(1)-Hydroxy-magnesium-protoporphyrin IX 13-monomethyl ester + 5'-Deoxyadenosine + L-Methionine (R06268, EC 1.21.98.3). Catalysed by anaerobic magnesium-protoporphyrin IX monomethyl ester cyclase: bchE.
Heme <=> Heme O. Heme + H2O + trans,trans-Farnesyl diphosphate <=> Heme O + Diphosphate (R07411, EC 2.5.1.141). Catalysed by heme o synthase: J2J99_05020.
Heme O <=> Heme A. Heme O + H2O + 2 Acceptor <=> Heme A + 2 Reduced acceptor (R07412, EC 1.17.99.9). Catalysed by heme a synthase: J2J99_08045.
Heme <=> Biliverdin-IX-delta. Heme + 3 Reduced acceptor + 3 Oxygen <=> Biliverdin-IX-delta + CO + Fe2+ + 3 Acceptor + 3 H2O (R11816, EC 1.14.99.58). Catalysed by heme oxygenase (biliverdin-IX-beta and delta-forming): J2J99_16185.
3-Phospho-D-glycerate <=> 3-Phospho-D-glyceroyl phosphate. ATP + 3-Phospho-D-glycerate <=> ADP + 3-Phospho-D-glyceroyl phosphate (R01512, EC 2.7.2.3). Catalysed by phosphoglycerate kinase: J2J99_18550.
3-Phospho-D-glycerate <=> 3-Phosphonooxypyruvate. 3-Phospho-D-glycerate + NAD+ <=> 3-Phosphonooxypyruvate + NADH + H+ (R01513, EC 1.1.1.95). Catalysed by D-3-phosphoglycerate dehydrogenase / 2-oxoglutarate reductase: J2J99_18305, J2J99_25340.
L-Serine <=> Pyruvate. L-Serine <=> Pyruvate + Ammonia (R00220, EC 4.3.1.17, 4.3.1.19). Catalysed by L-serine dehydratase: J2J99_11570; threonine dehydratase: ilvA (J2J99_09125), J2J99_18750, eutB (J2J99_22080); L-serine/L-threonine ammonia-lyase: J2J99_21815.
L-Serine <=> O-Phospho-L-serine. O-Phospho-L-serine + H2O <=> L-Serine + Orthophosphate (R00582, EC 3.1.3.3). Catalysed by phosphoserine phosphatase: serB (J2J99_14710).
O-Phospho-L-serine <=> 3-Phosphonooxypyruvate. O-Phospho-L-serine + 2-Oxoglutarate <=> 3-Phosphonooxypyruvate + L-Glutamate (R04173, EC 2.6.1.52). Catalysed by phosphoserine aminotransferase: J2J99_18310.
L-Cystathionine <=> L-Homocysteine. L-Cystathionine + H2O <=> L-Homocysteine + Ammonia + Pyruvate (R01286, EC 4.4.1.13). Catalysed by cysteine-S-conjugate beta-lyase: J2J99_09870.
L-Homocysteine <=> L-Methionine. 5-Methyltetrahydrofolate + L-Homocysteine <=> Tetrahydrofolate + L-Methionine (R00946, EC 2.1.1.13). Catalysed by 5-methyltetrahydrofolate--homocysteine methyltransferase: metH (J2J99_15290).
2-(2'-Methylthio)ethylmalic acid <=> 3-(2'-Methylthio)ethylmalic acid (R08620, EC 4.2.1.170). Catalysed by 3-isopropylmalate/(R)-2-methylmalate dehydratase large subunit: leuC.
2-Oxo-5-methylthiopentanoic acid <=> Homomethionine. 2-Oxo-5-methylthiopentanoic acid + L-Amino acid <=> Homomethionine + 2-Oxo acid (R08622, EC 2.6.1.-). Catalysed by branched-chain amino acid aminotransferase: J2J99_06320, J2J99_14435.
D-Glycerate <=> 2-Phospho-D-glycerate. D-Glycerate + ATP <=> 2-Phospho-D-glycerate + ADP (R08572, EC 2.7.1.165). Catalysed by glycerate 2-kinase: J2J99_09335.
2-Phospho-D-glycerate <=> Phosphoenolpyruvate. 2-Phospho-D-glycerate <=> Phosphoenolpyruvate + H2O (R00658, EC 4.2.1.11). Catalysed by enolase 1/2/3: eno (J2J99_10105).
2-Phospho-D-glycerate <=> 3-Phospho-D-glycerate (R01518, EC 5.4.2.11). Catalysed by 2,3-bisphosphoglycerate-dependent phosphoglycerate mutase: J2J99_01060, J2J99_12270.
Ammonia <=> Carbamoyl phosphate. ATP + Ammonia + HCO3- <=> ADP + Carbamoyl phosphate + H2O (R00150, EC 2.7.2.2). Catalysed by carbamate kinase: arcC (J2J99_00630).
Ammonia <=> L-Glutamine. L-Glutamine + H2O <=> L-Glutamate + Ammonia (R00256, EC 3.5.1.2, 6.3.5.5). Catalysed by glutaminase: J2J99_12060; carbamoyl-phosphate synthase large subunit: carB; carbamoyl-phosphate synthase small subunit: carA; phosphoribosylformylglycinamidine synthase subunit PurQ / glutaminase: purQ (J2J99_11975).
L-Proline <=> (S)-1-Pyrroline-5-carboxylate. L-Proline + NAD+ <=> (S)-1-Pyrroline-5-carboxylate + NADH + H+ (R01248, EC 1.5.1.2). Catalysed by pyrroline-5-carboxylate reductase: J2J99_15815, J2J99_23475.
L-Proline <=> (S)-1-Pyrroline-5-carboxylate. L-Proline + NADP+ <=> (S)-1-Pyrroline-5-carboxylate + NADPH + H+ (R01251, EC 1.5.1.2). Catalysed by pyrroline-5-carboxylate reductase: J2J99_15815, J2J99_23475.
L-Proline <=> (S)-1-Pyrroline-5-carboxylate. L-Proline + Quinone <=> (S)-1-Pyrroline-5-carboxylate + Hydroquinone (R01253, EC 1.5.5.2). Catalysed by RHH-type transcriptional regulator, proline utilization regulon repressor / proline dehydrogenase / delta 1-pyrroline-5-carboxylate dehydrogenase: putA (J2J99_23725).
ATP + Glycerol <=> ADP + sn-Glycerol 3-phosphate (R00847, EC 2.7.1.30). Catalysed by glycerol kinase: J2J99_12465, glpK (J2J99_16345), glpK (J2J99_33105).
ATP + Glycerone <=> ADP + Glycerone phosphate (R01011, EC 2.7.1.29). Catalysed by glycerone kinase: J2J99_13195.
Links D-Glyceraldehyde and D-Glycerate. D-Glyceraldehyde + NAD+ + H2O <=> D-Glycerate + NADH + H+ (R01752, EC 1.2.1.3). Catalysed by aldehyde dehydrogenase (NAD+): J2J99_22255, J2J99_23825.
CDP-diacylglycerol <=> Phosphatidylserine. CDP-diacylglycerol + L-Serine <=> CMP + Phosphatidylserine (R01800, EC 2.7.8.8). Catalysed by CDP-diacylglycerol---serine O-phosphatidyltransferase: pssA (J2J99_07310).
Phosphatidylserine <=> Phosphatidylethanolamine. Phosphatidylserine <=> Phosphatidylethanolamine + CO2 (R02055, EC 4.1.1.65). Catalysed by phosphatidylserine decarboxylase: J2J99_07315.
Phosphatidylethanolamine <=> Phosphatidate. Phosphatidylethanolamine + H2O <=> Ethanolamine + Phosphatidate (R02051, EC 3.1.4.4). Catalysed by phospholipase D1/2: J2J99_24330.
Phosphatidate <=> CDP-diacylglycerol. CTP + Phosphatidate <=> Diphosphate + CDP-diacylglycerol (R01799, EC 2.7.7.41). Catalysed by phosphatidate cytidylyltransferase: J2J99_10040, J2J99_33655.
CDP-diacylglycerol <=> Phosphatidylcholine. CDP-diacylglycerol + Choline <=> CMP + Phosphatidylcholine (R05794, EC 2.7.8.24). Catalysed by phosphatidylcholine synthase: pcs (J2J99_10940).
Phosphatidylcholine <=> Phosphatidate. Phosphatidylcholine + H2O <=> Phosphatidate + Choline (R01310, EC 3.1.4.4). Catalysed by phospholipase D1/2: J2J99_24330.
Phosphatidate <=> 1-Acyl-sn-glycerol 3-phosphate. Phosphatidate + CoA <=> 1-Acyl-sn-glycerol 3-phosphate + Acyl-CoA (R02241, EC 2.3.1.51). Catalysed by 1-acyl-sn-glycerol-3-phosphate acyltransferase: J2J99_20170.
1,2-Diacyl-sn-glycerol <=> Phosphatidate. ATP + 1,2-Diacyl-sn-glycerol <=> ADP + Phosphatidate (R02240, EC 2.7.1.107). Catalysed by diacylglycerol kinase (ATP): J2J99_12735.
Phosphatidylethanolamine <=> Phosphatidyl-N-methylethanolamine. S-Adenosyl-L-methionine + Phosphatidylethanolamine <=> S-Adenosyl-L-homocysteine + Phosphatidyl-N-methylethanolamine (R02056, EC 2.1.1.17). Catalysed by phosphatidylethanolamine/phosphatidyl-N-methylethanolamine N-methyltransferase: J2J99_01785, J2J99_02455, J2J99_06375, J2J99_31510.
Phosphatidyl-N-methylethanolamine <=> Phosphatidyl-N-dimethylethanolamine. S-Adenosyl-L-methionine + Phosphatidyl-N-methylethanolamine <=> S-Adenosyl-L-homocysteine + Phosphatidyl-N-dimethylethanolamine (R03424, EC 2.1.1.71). Catalysed by phosphatidylethanolamine/phosphatidyl-N-methylethanolamine N-methyltransferase: J2J99_01785, J2J99_02455, J2J99_06375, J2J99_31510.
Phosphatidyl-N-dimethylethanolamine <=> Phosphatidylcholine. S-Adenosyl-L-methionine + Phosphatidyl-N-dimethylethanolamine <=> S-Adenosyl-L-homocysteine + Phosphatidylcholine (R01320, EC 2.1.1.71). Catalysed by phosphatidylethanolamine/phosphatidyl-N-methylethanolamine N-methyltransferase: J2J99_01785, J2J99_02455, J2J99_06375, J2J99_31510.
ADP <=> ATP. ATP + NDP <=> ADP + Nucleoside triphosphate (R00331, EC 2.7.4.6). Catalysed by nucleoside-diphosphate kinase: ndk (J2J99_07565).
L-Ornithine <=> L-Glutamate 5-semialdehyde. L-Ornithine + 2-Oxoglutarate <=> L-Glutamate 5-semialdehyde + L-Glutamate (R00667, EC 2.6.1.13). Catalysed by ornithine--oxo-acid transaminase: J2J99_20420.
L-Glutamate 5-semialdehyde <=> L-Glutamyl 5-phosphate. L-Glutamate 5-semialdehyde + Orthophosphate + NADP+ <=> L-Glutamyl 5-phosphate + NADPH + H+ (R03313, EC 1.2.1.41). Catalysed by glutamate-5-semialdehyde dehydrogenase: J2J99_21705.
N-Acetyl-L-glutamate 5-semialdehyde <=> N-Acetyl-L-glutamate 5-phosphate. N-Acetyl-L-glutamate 5-semialdehyde + Orthophosphate + NADP+ <=> N-Acetyl-L-glutamate 5-phosphate + NADPH + H+ (R03443, EC 1.2.1.38). Catalysed by N-acetyl-gamma-glutamyl-phosphate reductase: argC (J2J99_08055).
L-Ornithine <=> Putrescine. L-Ornithine <=> Putrescine + CO2 (R00670, EC 4.1.1.17). Catalysed by ornithine decarboxylase: speC (J2J99_00605), J2J99_19250.
